Pathway: Amino sugar and nucleotide sugar metabolism - Francisella tularensis subsp. holarctica F92
KEGG pathway fts00520
Organism: Francisella tularensis subsp. holarctica F92 (Prokaryotes > Bacteria > other Gammaproteobacteria > Francisella)
Projected from a reference pathway through KEGG orthologs, so not all of it need apply to this organism.
Only part of this genome's gene assignments is listed here.
Class: Metabolism > Glycan biosynthesis and metabolism

[UDP-MurNAc biosynthesis, Fru-6P => UDP-MurNAc (module M00995, complete in this genome)]
1) D-Fructose 6-phosphate => D-Glucosamine 6-phosphate. Reaction R00768.
2) D-Glucosamine 6-phosphate <=> alpha-D-Glucosamine 1-phosphate. alpha-D-Glucosamine 1-phosphate <=> D-Glucosamine 6-phosphate (R02060, EC 5.4.2.10). Catalysed by phosphoglucosamine mutase: glmM (F92_09870).
3) alpha-D-Glucosamine 1-phosphate => N-Acetyl-alpha-D-glucosamine 1-phosphate. Acetyl-CoA + alpha-D-Glucosamine 1-phosphate <=> CoA + N-Acetyl-alpha-D-glucosamine 1-phosphate (R05332, EC 2.3.1.157). Catalysed by bifunctional UDP-N-acetylglucosamine pyrophosphorylase / glucosamine-1-phosphate N-acetyltransferase: F92_02465.
4) N-Acetyl-alpha-D-glucosamine 1-phosphate => UDP-N-acetyl-alpha-D-glucosamine. UTP + N-Acetyl-alpha-D-glucosamine 1-phosphate <=> Diphosphate + UDP-N-acetyl-alpha-D-glucosamine (R00416, EC 2.7.7.23). Catalysed by bifunctional UDP-N-acetylglucosamine pyrophosphorylase / glucosamine-1-phosphate N-acetyltransferase: F92_02465.
5) UDP-N-acetyl-alpha-D-glucosamine => UDP-N-acetyl-3-(1-carboxyvinyl)-D-glucosamine. Phosphoenolpyruvate + UDP-N-acetyl-alpha-D-glucosamine <=> UDP-N-acetyl-3-(1-carboxyvinyl)-D-glucosamine + Orthophosphate (R00660, EC 2.5.1.7). Catalysed by UDP-N-acetylglucosamine 1-carboxyvinyltransferase: F92_02235.
6) UDP-N-acetyl-3-(1-carboxyvinyl)-D-glucosamine => UDP-N-acetylmuramate. UDP-N-acetylmuramate + NAD+ <=> UDP-N-acetyl-3-(1-carboxyvinyl)-D-glucosamine + NADH + H+ (R03191, EC 1.3.1.98). Catalysed by UDP-N-acetylmuramate dehydrogenase: murB (F92_02230). Alternatively: UDP-N-acetylmuramate + NADP+ <=> UDP-N-acetyl-3-(1-carboxyvinyl)-D-glucosamine + NADPH + H+ (R03192, EC 1.3.1.98). Catalysed by UDP-N-acetylmuramate dehydrogenase: murB.

[GDP-Man biosynthesis, Fru-6P => GDP-Man (module M01000, complete in this genome)]
1) D-Fructose 6-phosphate <=> D-Mannose 6-phosphate. D-Mannose 6-phosphate <=> D-Fructose 6-phosphate (R00772, EC 5.3.1.8). Catalysed by mannose-6-phosphate isomerase: F92_02070.
2) D-Mannose 6-phosphate <=> D-Mannose 1-phosphate (R01818, EC 5.4.2.8). Catalysed by phosphomannomutase: F92_03325.
3) D-Mannose 1-phosphate <=> GDP-mannose. GTP + D-Mannose 1-phosphate <=> Diphosphate + GDP-mannose (R00885, EC 2.7.7.13). Catalysed by mannose-1-phosphate guanylyltransferase: F92_03320.

[UDP-Gal biosynthesis, Gal => UDP-Gal (module M00554, complete in this genome)]
1) alpha-D-Galactose => alpha-D-Galactose 1-phosphate. ATP + alpha-D-Galactose <=> ADP + alpha-D-Galactose 1-phosphate (R01092, EC 2.7.1.6). Catalysed by galactokinase: F92_07795.
2) alpha-D-Galactose 1-phosphate <=> UDP-alpha-D-galactose. UDP-glucose + alpha-D-Galactose 1-phosphate <=> D-Glucose 1-phosphate + UDP-alpha-D-galactose (R00955, EC 2.7.7.12). Catalysed by UDPglucose--hexose-1-phosphate uridylyltransferase: F92_07790.

[UDP-Glc biosynthesis, Glc => UDP-Glc (module M00549, partly present)]
1) alpha-D-Glucose => alpha-D-Glucose 6-phosphate. ATP + alpha-D-Glucose <=> ADP + alpha-D-Glucose 6-phosphate (R01786, EC 2.7.1.2). Catalysed by glucokinase: glk (F92_02185); glucokinase: F92_07080, F92_08475.
2) alpha-D-Glucose 6-phosphate <=> D-Glucose 1-phosphate. D-Glucose 1-phosphate <=> alpha-D-Glucose 6-phosphate (R00959, EC 5.4.2.2). Catalysed by phosphoglucomutase: F92_02625.
3) D-Glucose 1-phosphate <=> UDP-glucose. Reaction R00289.

[Further reactions]
UDP-glucose <=> UDP-alpha-D-galactose (R00291, EC 5.1.3.2). Catalysed by UDP-glucose 4-epimerase: F92_07970.
UDP-N-acetyl-alpha-D-glucosamine <=> UDP-N-acetyl-D-galactosamine (R00418, EC 5.1.3.7). Catalysed by UDP-N-acetylglucosamine/UDP-N-acetyl-alpha-D-glucosaminouronate 4-epimerase: F92_03255.
N-Acetyl-D-glucosamine 6-phosphate => D-Glucosamine 6-phosphate. N-Acetyl-D-glucosamine 6-phosphate + H2O <=> D-Glucosamine 6-phosphate + Acetate (R02059, EC 3.5.1.25). Catalysed by N-acetylglucosamine-6-phosphate deacetylase: F92_04330.
Chitobiose => N-Acetyl-D-glucosamine. Chitobiose + H2O <=> 2 N-Acetyl-D-glucosamine (R00022, EC 3.2.1.52). Catalysed by beta-N-acetylhexosaminidase: F92_02965.
N-Acetylmuramic acid 6-phosphate <=> N-Acetyl-D-glucosamine 6-phosphate. (R)-Lactate + N-Acetyl-D-glucosamine 6-phosphate <=> N-Acetylmuramic acid 6-phosphate + H2O (R08555, EC 4.2.1.126). Catalysed by N-acetylmuramic acid 6-phosphate etherase: murQ (F92_01615).
alpha-D-Glucose 6-phosphate <=> beta-D-Fructose 6-phosphate (R02740, EC 5.3.1.9). Catalysed by glucose-6-phosphate isomerase: pgi (F92_08200).
alpha-D-Glucose 6-phosphate <=> D-Fructose 6-phosphate (R13199, EC 5.3.1.9). Catalysed by glucose-6-phosphate isomerase: pgi.
D-Glucose 1-phosphate <=> ADP-glucose. ATP + D-Glucose 1-phosphate <=> Diphosphate + ADP-glucose (R00948, EC 2.7.7.27). Catalysed by glucose-1-phosphate adenylyltransferase: glgC (F92_02630).
D-Glucose 1-phosphate => dTDP-glucose. dTTP + D-Glucose 1-phosphate <=> Diphosphate + dTDP-glucose (R02328, EC 2.7.7.24). Catalysed by glucose-1-phosphate thymidylyltransferase: F92_03300.
D-Fructose => D-Fructose 6-phosphate. ATP + D-Fructose <=> ADP + D-Fructose 6-phosphate (R00760, EC 2.7.1.4). Catalysed by fructokinase: F92_08280.

[Modules complete in this genome]
UDP-Gal biosynthesis, Gal => UDP-Gal (M00554)
UDP-GlcNAc biosynthesis, prokaryotes, Fru-6P => UDP-GlcNAc (M00909)
UDP-MurNAc biosynthesis, Fru-6P => UDP-MurNAc (M00995)
GDP-Man biosynthesis, Fru-6P => GDP-Man (M01000)
